# Styrene degradation - Bacillus anthracis SVA11
KEGG pathway bans00643
Organism: Bacillus anthracis SVA11 (Prokaryotes > Bacteria > Bacilli > Bacillus)
Derived from the reference map by orthology, which does not show that the pathway is active here.
Class: Metabolism > Xenobiotics biodegradation and metabolism

Reactions
* Homogentisate => 4-Maleylacetoacetate. Homogentisate + Oxygen <=> 4-Maleylacetoacetate (R02519, EC 1.13.11.5). Catalysed by homogentisate 1,2-dioxygenase: BAPAT_0229.
* Acrylamide => Acrylic acid. Acrylic acid + Ammonia <=> Acrylamide + H2O (R05551, EC 3.5.1.4). Catalysed by amidase: BAPAT_1835, BAPAT_1979, BAPAT_2491.
* 3-Vinylcatechol => 2-Hydroxy-6-oxoocta-2,4,7-trienoate. 3-Vinylcatechol + Oxygen <=> 2-Hydroxy-6-oxoocta-2,4,7-trienoate (R05404, EC 1.13.11.2). Catalysed by catechol 2,3-dioxygenase: BAPAT_3434, BAPAT_4403.
* 2-Phenylacetamide => Phenylacetic acid. 2-Phenylacetamide + H2O <=> Phenylacetic acid + Ammonia (R02540, EC 3.5.1.4). Catalysed by amidase: BAPAT_1835, BAPAT_1979, BAPAT_2491.

Compounds on the reference map, across all species
Fumarate; Acetoacetate; (S)-Lactate; Acrylic acid; Homogentisate; 2-Hydroxy-2,4-pentadienoate; Phenylacetaldehyde; Lactoyl-CoA; Propenoyl-CoA; 4-Maleylacetoacetate; 4-Fumarylacetoacetate; Acrylamide; Acrylonitrile; 2-Phenylacetamide; 3-Hydroxyphenylacetate; 2-Hydroxyphenylacetate; Styrene; Styrene-cis-2,3-dihydrodiol; 3-Vinylcatechol; Phenylacetic acid; 2-Hydroxy-6-oxoocta-2,4,7-trienoate; Phenylacetonitrile; (Z)-Phenylacetaldehyde oxime; (S)-2-Phenyloxirane

Related pathways
* Citrate cycle (TCA cycle); Phenylalanine metabolism; Benzoate degradation; Pyruvate metabolism; Propanoate metabolism
